One subsystem of AGORA2 Salmonella enterica subsp enterica serovar Enteritidis str 653049 13 19, a genome-scale metabolic model of Salmonella enterica subsp enterica serovar Enteritidis str 653049 13 19, version 2.01: 9 reactions and 18 genes.

1. 1, 3-Diaminopropane:Oxygen Oxidoreductase (Deaminating)
   trimethylenediaminium + Water + O2 => beta-Aminopropion aldehyde + Hydrogen peroxide + Ammonium  (cytosol)
   Genes: WP_001094307.1

2. Beta-Aminopropion Aldehyde:NAD+ Oxidoreductase
   beta-Aminopropion aldehyde + Water + Nicotinamide adenine dinucleotide => beta-alanine + 2 proton + Nicotinamide adenine dinucleotide - reduced  (cytosol)
   Genes: WP_001097684.1 or WP_000153505.1 or SEEE1319_RS45285 or WP_001286397.1 or WP_000183988.1

3. beta-Alanyl-N(pai)-methyl-L-histidine hydrolase
   Anserine + Water <=> 3-Methylhistidine + beta-alanine  (cytosol)
   Genes: WP_000444529.1

4. N-(D-1-carboxyethyl)-beta-alanine:NAD+ oxidoreductase(beta-alanine-forming)
   beta-Alanopine + Water + Nicotinamide adenine dinucleotide <=> beta-alanine + proton + Nicotinamide adenine dinucleotide - reduced + Pyruvate  (cytosol)
   Genes: WP_000624379.1 or SEEE1319_RS38000

5. N-Acetyl-beta-alanine amidohydrolase
   Water + N-Acetyl-beta-alanine <=> Acetate + beta-alanine  (cytosol)
   Genes: SEEE1319_RS42475 or WP_000271186.1

6. Aminobutyraldehyde Dehydrogenase, EC 1.2.1.-, 1.2.1.19, 1.2.1.3
   4-Aminobutanal + Water + Nicotinamide adenine dinucleotide => 4-Aminobutanoate + 2 proton + Nicotinamide adenine dinucleotide - reduced  (cytosol)
   Genes: (WP_000183988.1 or WP_001286397.1 or WP_000153505.1 or SEEE1319_RS45285 or WP_001097684.1) or SEEE1319_RS27875 or (WP_001289141.1 or WP_000799940.1 or SEEE1319_RS36040)

7. 4-Aminobutyraldehyde:nad[c]+ oxidoreductase, EC 1.2.1.3
   4-Aminobutanal + Water + Nicotinamide adenine dinucleotide phosphate <=> 4-Aminobutanoate + 2 proton + Nicotinamide adenine dinucleotide phosphate - reduced  (cytosol)
   Genes: SEEE1319_RS45285 or WP_000153505.1 or WP_001097684.1 or WP_000183988.1 or WP_001286397.1

8. Aspartate 1-Decarboxylase, EC 4.1.1.11, 4.1.1.15
   L-aspartate + proton => beta-alanine + Carbon dioxide  (cytosol)
   Genes: 984229.3.1883.peg

9. beta-Alanyl-CoA cmmonia-lyase
   beta-Alanyl-CoA <=> proton + Ammonium + acryloyl-CoA(4-)  (cytosol)
   Genes: SEEE1319_RS27095 or WP_001230062.1

Genes: WP_001094307.1, WP_000183988.1, WP_001286397.1, WP_000153505.1, SEEE1319_RS45285, WP_001097684.1, SEEE1319_RS27875, WP_001289141.1, WP_000799940.1, SEEE1319_RS36040, 984229.3.1883.peg, SEEE1319_RS27095, WP_001230062.1, WP_000444529.1, WP_000624379.1, SEEE1319_RS38000, SEEE1319_RS42475, WP_000271186.1

Subsystem: Beta-alanine metabolism